AGORA2 Aeromonas dhakensis 277: Folate metabolism
Organism: Aeromonas dhakensis 277
30 reactions and 38 genes.

1. 4-amino-4-deoxychorismate synthase (ADCS), EC 2.6.1.85
   chorismate + L-glutamine => 4-amino-4-deoxychorismate + L-glutamate  (cytosol)
   Genes: 1268080.3.1695_22.peg or 1268080.3.3025_21.peg

2. 4-aminobenzoate synthase (ADCL), EC 4.1.3.38
   4-amino-4-deoxychorismate => 4-Aminobenzoate + proton + Pyruvate  (cytosol)
   Genes: 1268080.3.3227.peg

3. dihydropteroate synthase (DHPS), EC 2.5.1.15
   2-Amino-4-hydroxy-6-hydroxymethyl-7,8-dihydropteridine + 4-Aminobenzoate => Dihydropteroate + Water  (cytosol)
   Genes: (F883_RS0119640 or WP_017788421.1) or WP_010633771.1

4. dihydrofolate synthase (DHFS), EC 6.3.2.12
   ATP + Dihydropteroate + L-glutamate => ADP + 7,8-Dihydrofolate + proton + hydrogenphosphate  (cytosol)
   Genes: 1268080.3.906_11_19.peg

5. dihydrofolate reductase (DHFOR2), EC 1.5.1.3
   7,8-Dihydrofolate + Nicotinamide adenine dinucleotide phosphate <=> Folate + Nicotinamide adenine dinucleotide phosphate - reduced  (cytosol)
   Genes: F883_RS0107650 or F883_RS0119285

6. Dihydrofolate Reductase (DHFR), EC 1.5.1.3
   7,8-Dihydrofolate + proton + Nicotinamide adenine dinucleotide phosphate - reduced <=> Nicotinamide adenine dinucleotide phosphate + 5,6,7,8-Tetrahydrofolate  (cytosol)
   Genes: 1268080.3.3785_12.peg or 1268080.3.531_12.peg

7. 5-Formyltetrahydrofolate:L-glutamate N-formiminotransferase (5MTHFGLUNFT)
   5-formyltetrahydrofolate(2-) + L-glutamate <=> proton + N-Formyl-L-glutamate + 5,6,7,8-Tetrahydrofolate  (cytosol)
   Genes: WP_017788635.1 or F883_RS0121450

8. TetrahydrofolateL-glutamate gamma-ligase (ADP-forming) (FPGS_tm), EC 6.3.2.17
   ATP + L-glutamate + 5,6,7,8-Tetrahydrofolate => ADP + proton + hydrogenphosphate + Tetrahydrofolyl-[Glu](2)  (cytosol)
   Genes: 1268080.3.906_11_19.peg

9. Formate-Tetrahydrofolate Ligase (FTHFL), EC 6.3.2.17
   ATP + Formate + 5,6,7,8-Tetrahydrofolate => 10-Formyltetrahydrofolate + ADP + hydrogenphosphate  (cytosol)
   Genes: F883_RS0103710 or WP_017786598.1

10. Folylpolyglutamate Synthetase (10Fthf) (FPGS7), EC 6.3.2.17
   10-Formyltetrahydrofolate + ATP + 4 L-glutamate => 10-formyltetrahydrofolate-[Glu](5) + ADP + 3 Water + proton + hydrogenphosphate  (cytosol)
   Genes: F883_RS0104525 and F883_RS0104525

11. formyltetrahydrofolate deformylase (FTHFD), EC 3.5.1.10
   10-Formyltetrahydrofolate + Water => Formate + proton + 5,6,7,8-Tetrahydrofolate  (cytosol)
   Genes: F883_RS0120400 or WP_011705222.1

12. Glutamate formiminotransferase (EC 2.1.2.5) @ Glutamate formyltransferase (GLUFORT)
   5-Formiminotetrahydrofolate + L-glutamate <=> N-Formimidoyl-L-glutamate + proton + 5,6,7,8-Tetrahydrofolate  (cytosol)
   Genes: F883_RS0121450 or WP_017788635.1

13. Glycine Cleavage System (GLYCL), EC 2.1.2.10
   Glycine + Nicotinamide adenine dinucleotide + 5,6,7,8-Tetrahydrofolate => Carbon dioxide + 5,10-Methylenetetrahydrofolate + Nicotinamide adenine dinucleotide - reduced + Ammonium  (cytosol)
   Genes: WP_026142026.1 or (WP_010633472.1 or F883_RS0100635)

14. methylenetetrahydrofolate reductase NADPH2 (METFR), EC 1.5.1.20
   5-Methyltetrahydrofolate + Nicotinamide adenine dinucleotide phosphate <=> 2 proton + 5,10-Methylenetetrahydrofolate + Nicotinamide adenine dinucleotide phosphate - reduced  (cytosol)
   Genes: WP_005306036.1 or F883_RS0114765

15. Methylenetetrahydrofolate Dehydrogenase (NADP) (MTHFD), EC 1.5.1.5
   5,10-Methylenetetrahydrofolate + Nicotinamide adenine dinucleotide phosphate <=> 5,10-Methenyltetrahydrofolate + Nicotinamide adenine dinucleotide phosphate - reduced  (cytosol)
   Genes: F883_RS0107865 and F883_RS0107865

16. aminomethyltransferase (FOMETR)
   5-formyltetrahydrofolate(2-) + proton <=> Water + 5,10-Methenyltetrahydrofolate  (cytosol)
   Genes: F883_RS0100635 or WP_010633472.1

17. Methenyltetrahydrofolate Cyclohydrolase (MTHFC), EC 3.5.4.9
   Water + 5,10-Methenyltetrahydrofolate <=> 10-Formyltetrahydrofolate + proton  (cytosol)
   Genes: (F883_RS0103710 or WP_017786598.1) or (F883_RS0107865 and F883_RS0107865)

18. rxn03005 (THFHL)
   N2-Formyl-N1-(5-phospho-D-ribosyl)glycinamide + 2 proton + 5,6,7,8-Tetrahydrofolate <=> N1-(5-Phospho-D-ribosyl)glycinamide + Water + 5,10-Methenyltetrahydrofolate  (cytosol)
   Genes: WP_010633472.1 or F883_RS0100635

19. dihydropteroate synthase (FOLD3), EC 2.5.1.15
   2-Amino-4-hydroxy-6-hydroxymethyl-7,8-dihydropteridine diphosphate + 4-Aminobenzoate => Dihydropteroate + Diphosphate  (cytosol)
   Genes: 1268080.3.3856.peg

20. alkaline phosphatase (Dihydroneopterin) (AKP1), EC 3.1.3.1
   7,8-dihydroneopterin 3-triphosphate(4-) + 3 Water => Dihydroneopterin + 2 proton + 3 hydrogenphosphate  (cytosol)
   Genes: WP_017786236.1 or WP_017786235.1 or WP_017786651.1 or F883_RS0100485 or F883_RS0100480

21. dihydroneopterin aldolase (DHNPA), EC 4.1.2.25
   Dihydroneopterin => 2-Amino-4-hydroxy-6-hydroxymethyl-7,8-dihydropteridine + glycolaldehyde  (cytosol)
   Genes: 1268080.3.3477_7.peg

22. 2-amino-4-hydroxy-6-hydroxymethyldihydropteridine diphosphokinase (HPPK), EC 2.7.6.3
   2-Amino-4-hydroxy-6-hydroxymethyl-7,8-dihydropteridine + ATP => 2-Amino-4-hydroxy-6-hydroxymethyl-7,8-dihydropteridine diphosphate + AMP + proton  (cytosol)
   Genes: 1268080.3.1527.peg or 1268080.3.2451.peg or 1268080.3.3478.peg

23. Meso-diaminopimelate D-dehydrogenase (DAPMDH), EC 1.4.1.16
   meso-2,6-Diaminoheptanedioate + Water + Nicotinamide adenine dinucleotide phosphate <=> proton + L-2-Amino-6-oxopimelate + Nicotinamide adenine dinucleotide phosphate - reduced + Ammonium  (cytosol)
   Genes: 1268080.3.1990.peg

24. Dihydroneopterin triphosphate pyrophosphatase (DNTPPA), EC 3.6.1.-
   7,8-dihydroneopterin 3-triphosphate(4-) + Water => Dihydroneopterin monophosphate + proton + Diphosphate  (cytosol)

25. Dihydroneopterin monophosphate dephosphorylase (DNMPPA), EC 3.6.1.-
   Dihydroneopterin monophosphate + Water => Dihydroneopterin + hydrogenphosphate  (cytosol)

26. 5-Formethyltetrahydrofolate Cyclo-Ligase (FTHFCL), EC 6.3.3.2
   5-formyltetrahydrofolate(2-) + ATP => ADP + 5,10-Methenyltetrahydrofolate + hydrogenphosphate  (cytosol)
   Genes: WP_017786194.1 or F883_RS0100165

27. GTP 7, 8-8, 9-Dihydrolase (r0120), EC 3.5.4.16
   GTP + Water => Formamidopyrimidine nucleoside triphosphate  (cytosol)
   Genes: F883_RS0103700

28. Formamidopyrimidine Nucleoside Triphosphate 7, 8-8, 9-Dihydrolase (r0775), EC 3.5.4.16
   Formamidopyrimidine nucleoside triphosphate + Water => 2,5-Diaminopyrimidine nucleoside triphosphate + Formate + proton  (cytosol)
   Genes: F883_RS0103700

29. GTP 7, 8-8, 9-Dihydrolase (r0777), EC 3.5.4.16
   2,5-Diaminopyrimidine nucleoside triphosphate => 2,5-Diamino-6-(5-triphosphoryl-3,4-trihydroxy-2-oxopentyl)- amino-4-oxopyrimidine  (cytosol)
   Genes: F883_RS0103700

30. 2-Amino-4-Hydroxy-6- (Erythro-1, 2, 3-Trihydroxypropyl) Dihydropteridine Triphosphate 7, 8-8, 9-Dihydrolase (r0708), EC 3.5.4.16
   7,8-dihydroneopterin 3-triphosphate(4-) + Water => 2,5-Diamino-6-(5-triphosphoryl-3,4-trihydroxy-2-oxopentyl)- amino-4-oxopyrimidine  (cytosol)
   Genes: F883_RS0103700